# Cardiolipin Biosynthesis CL(a-13:0/i-20:0/i-24:0/i-21:0)[rac] (SMP0579181)

Organism: Bos taurus
Category: Metabolite Pathway / Metabolic
Propagated by homology from SMP0478118

## Summary
Cardiolipin (CL) is an important component of the inner mitochondrial membrane where it constitutes about 20% of the total lipid composition. It is essential for the optimal function of numerous enzymes that are involved in mitochondrial energy metabolism (Wikipedia). Cardiolipin biosynthesis occurs mainly in the mitochondria, but there also exists an alternative synthesis route for CDP-diacylglycerol that takes place in the endoplasmic reticulum. This second route may supplement this pathway. All membrane-localized enzymes are coloured dark green in the image. First, dihydroxyacetone phosphate (or glycerone phosphate) from glycolysis is used by the cytosolic enzyme glycerol-3-phosphate dehydrogenase [NAD(+)] to synthesize sn-glycerol 3-phosphate. Second, the mitochondrial outer membrane enzyme glycerol-3-phosphate acyltransferase esterifies an acyl-group to the sn-1 position of sn-glycerol 3-phosphate to form 1-acyl-sn-glycerol 3-phosphate (lysophosphatidic acid or LPA). Third, the enzyme 1-acyl-sn-glycerol-3-phosphate acyltransferase converts LPA into phosphatidic acid (PA or 1,2-diacyl-sn-glycerol 3-phosphate) by esterifying an acyl-group to the sn-2 position of the glycerol backbone. PA is then transferred to the inner mitochondrial membrane to continue cardiolipin synthesis. Fourth, magnesium-dependent phosphatidate cytidylyltransferase catalyzes the conversion of PA into CDP-diacylglycerol. Fifth, CDP-diacylglycerol--glycerol-3-phosphate 3-phosphatidyltransferase synthesizes phosphatidylglycerophosphate (PGP). Sixth, phosphatidylglycerophosphatase and protein-tyrosine phosphatase dephosphorylates PGP to form phosphatidylglycerol (PG). Last, cardiolipin synthase catalyzes the synthesis of cardiolipin by transferring a phosphatidyl group from a second CDP-diacylglycerol to PG. It requires a divalent metal cation cofactor.

## Reactions among these elements
1. Dihydroxyacetone phosphate + NADH => Glycerol 3-phosphate + NAD; catalysed by Glycerol-3-phosphate dehydrogenase [NAD(+)], cytoplasmic (GPD1)
2. Anteisotridecanoyl-CoA + Glycerol 3-phosphate => Coenzyme A + LysoPA(a-13:0/0:0); catalysed by Glycerol-3-phosphate acyltransferase
3. LysoPA(a-13:0/0:0) + Isoeicosanoyl-CoA => PA(a-13:0/i-20:0) + Coenzyme A; catalysed by 1-Acyl-sn-glycerol-3-phosphate acyltransferase epsilon
4. Cytidine triphosphate + PA(a-13:0/i-20:0) => Pyrophosphate + CDP-DG(a-13:0/i-20:0); catalysed by Phosphatidate cytidylyltransferase 2
5. CDP-DG(a-13:0/i-20:0) + Glycerol 3-phosphate => PGP(a-13:0/i-20:0) + Cytidine monophosphate; catalysed by CDP-diacylglycerol--glycerol-3-phosphate 3-phosphatidyltransferase, mitochondrial

## Proteins
Glycerol-3-phosphate dehydrogenase [NAD(+)], cytoplasmic (GPD1, Q5EA88); Glycerol-3-phosphate dehydrogenase [NAD(+)], cytoplasmic (GPD1, Q2HJE6); Phosphatidate cytidylyltransferase 2 (CDS2, A0JNC1); CDP-diacylglycerol--glycerol-3-phosphate 3-phosphatidyltransferase, mitochondrial (PGS1, Q2KJ28); Glycerol-3-phosphate acyltransferase; 1-Acyl-sn-glycerol-3-phosphate acyltransferase epsilon; Phosphatidylglycerophosphatase and protein-tyrosine phosphatase 1; Cardiolipin synthase

## Genes in the diagram
GPAM, AGPAT4, PTPMT1, CRLS1

## Metabolites
Anteisotridecanoyl-CoA; CDP-DG(a-13:0/i-20:0); CDP-DG(i-24:0/i-21:0); Coenzyme A; Cytidine monophosphate; Cytidine triphosphate; Dihydroxyacetone phosphate; Glycerol 3-phosphate; Hydrogen Ion; Isoeicosanoyl-CoA; LysoPA(a-13:0/0:0); NAD; NADH; PA(a-13:0/i-20:0); PG(16:0/16:0); PGP(a-13:0/i-20:0); Phosphate; Pyrophosphate; Water

## References
PMID 16305752, PMID 16276094, PMID 19393038